One subsystem of community_model_Steady_com (Aruldoss-Immanuel/Community_model), a genome-scale metabolic model of Lactiplantibacillus plantarum WCFS1: 15 reactions and 19 genes.
The model file names no subsystems; reactions are grouped by the subsystem or pathway that their identifiers have in BiGG, VMH, KEGG or MetaCyc, so a group may be only a fragment of its pathway.

- 2 "Undecaprenyl-diphospho-N-acetylmuramoyl-(N-acetylglucosamine)-L-ala-D-glu-meso-2,6-diaminopimeloyl-D-ala-D-ala" [cytosol] -> Two linked disacharide pentapeptide murein units (uncrosslinked, middle of chain) [periplasm] + 2 H+ [cytosol] + 2 Undecaprenyl diphosphate [cytosol]. Murein polymerizing transglycosylase, encoded by (b1069 and b0089 and b3208) or (b3396 and b1069 and b0089) or (b2519 and b1069 and b0089) or (b0149 and b1069 and b0089).
- Two linked disacharide pentapeptide murein units (uncrosslinked, middle of chain) [periplasm] + "Undecaprenyl-diphospho-N-acetylmuramoyl-(N-acetylglucosamine)-L-ala-D-glu-meso-2,6-diaminopimeloyl-D-ala-D-ala" [cytosol] -> Three linked disacharide pentapeptide murein units (uncrosslinked, middle of chain) [periplasm] + H+ [cytosol] + Undecaprenyl diphosphate [cytosol]. Murein polymerizing transglycosylase 2 (three linked units), encoded by (b0149 and b1069 and b0089) or (b1069 and b0089 and b3208) or (b3396 and b1069 and b0089) or (b2519 and b1069 and b0089).
- Three linked disacharide pentapeptide murein units (uncrosslinked, middle of chain) -> Three disacharide linked murein units (pentapeptide crosslinked tetrapeptide (A2pm->D-ala) tetrapeptide corsslinked tetrapeptide (A2pm->D-ala)) (middle of chain) + 2 D-Alanine in the periplasm. Murein crosslinking transpeptidase 1A:(A2pm->D-ala) (periplasm), encoded by (b0635 and b0084 and b3396) or (b0635 and b0084 and b0149).
- H2O + Three disacharide linked murein units (pentapeptide crosslinked tetrapeptide (A2pm->D-ala) tetrapeptide corsslinked tetrapeptide (A2pm->D-ala)) (middle of chain) -> Three disacharide linked murein units (tetrapeptide crosslinked tetrapeptide (A2pm->D-ala) & tetrapeptide corsslinked tetrapeptide (A2pm->D-ala)) (middle of chain) + D-Alanine in the periplasm. Murein D,D-carboxypeptidase (murein5px4px4p) (periplasm) (EC 3.4.16.4), encoded by b0632 or b3182 or b0839 or b2010 or b2430 or b0376.
- Two linked disacharide pentapeptide murein units (uncrosslinked, middle of chain) -> D-Alanine + Two disacharide linked murein units, pentapeptide crosslinked tetrapeptide (A2pm->D-ala) (middle of chain) in the periplasm. Murein crosslinking transpeptidase 1A:(A2pm->D-ala) (periplasm), encoded by (b0635 and b0084 and b3396) or (b0635 and b0084 and b0149).
- Two disacharide linked murein units, pentapeptide crosslinked tetrapeptide (A2pm->D-ala) (middle of chain) + H2O -> Two disacharide linked murein units, tetrapeptide corsslinked tetrapeptide (A2pm->D-ala) (middle of chain) + D-Alanine in the periplasm. Murein D,D-carboxypeptidase (murein5px4p) (periplasm) (EC 3.4.16.4), encoded by b0632 or b3182 or b0839 or b2010 or b0376 or b2430.
- H2O + Two disacharide linked murein units, pentapeptide crosslinked tetrapeptide (A2pm->D-ala) (middle of chain) -> Two disacharide linked murein units, tripeptide crosslinked tetrapeptide (A2pm->D-ala) (middle of chain) + D-Alanyl-D-alanine in the periplasm. Murein L,D-carboxypeptidase (murein5px4p) (periplasm) (EC 3.4.17.13), encoded by b0925 or b1990 or b1113 or b1678 or b0819.
- Two linked disacharide pentapeptide murein units (uncrosslinked, middle of chain) -> Two disacharide linked murein units, pentapeptide corsslinked tripeptide (A2pm->A2pm) (middle of chain) + D-Alanyl-D-alanine in the periplasm. Murein crosslinking transpeptidase 1B:(A2pm->A2pm) (periplasm), encoded by b1678 or b0925.
- H2O + Two disacharide linked murein units, pentapeptide corsslinked tripeptide (A2pm->A2pm) (middle of chain) -> Two disacharide linked murein units, tripeptide crosslinked tripeptide (A2pm->A2pm) (middle of chain) + D-Alanyl-D-alanine in the periplasm. Murein L,D-carboxypeptidase (murein5px3p) (periplasm) (EC 3.4.17.13), encoded by b0925 or b1990 or b1113 or b1678 or b0819.
- H2O + Two linked disacharide pentapeptide murein units (uncrosslinked, middle of chain) -> Two linked disacharide pentapeptide and tetrapeptide murein units (uncrosslinked, middle of chain) + D-Alanine in the periplasm. Murein D,D-carboxypeptidase (murein5p5p) (periplasm) (EC 3.4.16.4), encoded by b0632 or b3182 or b0839 or b2010 or b2430 or b0376.
- H2O + Two linked disacharide pentapeptide and tetrapeptide murein units (uncrosslinked, middle of chain) -> Two linked disacharide tetrapeptide murein units (uncrosslinked, middle of chain) + D-Alanine in the periplasm. Murein D,D-carboxypeptidase (murein5p4p) (periplasm) (EC 3.4.16.4), encoded by b0632 or b3182 or b0839 or b2010 or b2430 or b0376.
- H2O + Two linked disacharide tetrapeptide murein units (uncrosslinked, middle of chain) -> D-Alanine + Two linked disacharide tetrapeptide and tripeptide murein units (uncrosslinked, middle of chain) in the periplasm. Murein L,D-carboxypeptidase (murein4p4p) (periplasm) (EC 3.4.17.13), encoded by b0925 or b1990 or b1113 or b1678 or b0819.
- Two linked disacharide tetrapeptide and tripeptide murein units (uncrosslinked, middle of chain) + H2O -> Two linked disacharide tripeptide murein units (uncrosslinked, middle of chain) + D-Alanine in the periplasm. Murein L,D-carboxypeptidase (murein4p3p) (periplasm) (EC 3.4.17.13), encoded by b1113 or b0819 or b1990 or b1678 or b0925.
- H2O + Two linked disacharide pentapeptide murein units (uncrosslinked, middle of chain) -> Two linked disacharide pentapeptide and tripeptide murein units (uncrosslinked, middle of chain) + D-Alanyl-D-alanine in the periplasm. Murein L,D-carboxypeptidase (murein5p5p) (periplasm) (EC 3.4.17.13), encoded by b1113 or b1678 or b0819 or b0925 or b1990.
- H2O + Two linked disacharide pentapeptide and tripeptide murein units (uncrosslinked, middle of chain) -> D-Alanine + Two linked disacharide tetrapeptide and tripeptide murein units (uncrosslinked, middle of chain) in the periplasm. Murein D,D-carboxypeptidase (murein5p3p) (periplasm) (EC 3.4.16.4), encoded by b0632 or b3182 or b0839 or b2010 or b2430 or b0376.

Subsystem: Murein Biosynthesis